Pathway: Metabolic pathways - Dysgonomonas sp. HDW5A (part 3 of 6)
KEGG pathway dys01100
Organism: Dysgonomonas sp. HDW5A (Prokaryotes > Bacteria > Bacteroidota > Dysgonomonas)
Genes are placed on KEGG's reference pathway by orthology. The organism may not use every step.

## Pentose phosphate pathway (Pentose phosphate cycle) (module M00004, partly present)
6. D-Ribose 5-phosphate + D-Xylulose 5-phosphate <=> Sedoheptulose 7-phosphate + D-Glyceraldehyde 3-phosphate. Sedoheptulose 7-phosphate + D-Glyceraldehyde 3-phosphate <=> D-Ribose 5-phosphate + D-Xylulose 5-phosphate (R01641, EC 2.2.1.1). Catalysed by transketolase: G7050_16255.
7. Sedoheptulose 7-phosphate + D-Glyceraldehyde 3-phosphate <=> D-Erythrose 4-phosphate + D-Fructose 6-phosphate. Reaction R08575. No gene is listed for this step.
8. D-Erythrose 4-phosphate + D-Xylulose 5-phosphate <=> D-Fructose 6-phosphate + D-Glyceraldehyde 3-phosphate. D-Fructose 6-phosphate + D-Glyceraldehyde 3-phosphate <=> D-Erythrose 4-phosphate + D-Xylulose 5-phosphate (R01067, EC 2.2.1.1). Catalysed by transketolase: G7050_16255.
9. D-Fructose 6-phosphate <=> alpha-D-Glucose 6-phosphate. Reaction R13199 (G7050_02920), as in step 2 of module M00001.
10. alpha-D-Glucose 6-phosphate <=> beta-D-Glucose 6-phosphate (R02739, EC 5.3.1.9). Catalysed by glucose-6-phosphate isomerase: G7050_02920.

## De novo purine biosynthesis, PRPP + glutamine => IMP (module M00048, partly present)
1. 5-Phospho-alpha-D-ribose 1-diphosphate + L-Glutamine <=> 5-Phosphoribosylamine. 5-Phosphoribosylamine + Diphosphate + L-Glutamate <=> L-Glutamine + 5-Phospho-alpha-D-ribose 1-diphosphate + H2O (R01072, EC 2.4.2.14). Catalysed by amidophosphoribosyltransferase: G7050_05755.
2. 5-Phosphoribosylamine <=> 5'-Phosphoribosylglycinamide. ATP + 5-Phosphoribosylamine + Glycine <=> ADP + Orthophosphate + 5'-Phosphoribosylglycinamide (R04144, EC 6.3.4.13). Catalysed by phosphoribosylamine---glycine ligase: purD (G7050_08985).
3. 5'-Phosphoribosylglycinamide <=> 5'-Phosphoribosyl-N-formylglycinamide. 10-Formyltetrahydrofolate + 5'-Phosphoribosylglycinamide <=> Tetrahydrofolate + 5'-Phosphoribosyl-N-formylglycinamide (R04325, EC 2.1.2.2). Catalysed by phosphoribosylglycinamide formyltransferase 1: G7050_08740.
4. 5'-Phosphoribosyl-N-formylglycinamide <=> 2-(Formamido)-N1-(5'-phosphoribosyl)acetamidine. ATP + 5'-Phosphoribosyl-N-formylglycinamide + L-Glutamine + H2O <=> ADP + Orthophosphate + 2-(Formamido)-N1-(5'-phosphoribosyl)acetamidine + L-Glutamate (R04463, EC 6.3.5.3). Catalysed by phosphoribosylformylglycinamidine synthase: purL (G7050_15720).
5. 2-(Formamido)-N1-(5'-phosphoribosyl)acetamidine <=> Aminoimidazole ribotide. ATP + 2-(Formamido)-N1-(5'-phosphoribosyl)acetamidine <=> ADP + Orthophosphate + Aminoimidazole ribotide (R04208, EC 6.3.3.1). Catalysed by phosphoribosylformylglycinamidine cyclo-ligase: G7050_15940.
6. Aminoimidazole ribotide <=> 5-Carboxyamino-1-(5-phospho-D-ribosyl)imidazole. Reaction R07404. No gene is listed for this step.
7. 5-Carboxyamino-1-(5-phospho-D-ribosyl)imidazole <=> 1-(5-Phospho-D-ribosyl)-5-amino-4-imidazolecarboxylate (R07405, EC 5.4.99.18). Catalysed by 5-(carboxyamino)imidazole ribonucleotide mutase: purE (G7050_07270).
8. 1-(5-Phospho-D-ribosyl)-5-amino-4-imidazolecarboxylate <=> 1-(5'-Phosphoribosyl)-5-amino-4-(N-succinocarboxamide)-imidazole. ATP + 1-(5-Phospho-D-ribosyl)-5-amino-4-imidazolecarboxylate + L-Aspartate <=> ADP + Orthophosphate + 1-(5'-Phosphoribosyl)-5-amino-4-(N-succinocarboxamide)-imidazole (R04591, EC 6.3.2.6). Catalysed by phosphoribosylaminoimidazole-succinocarboxamide synthase: G7050_13730.
9. 1-(5'-Phosphoribosyl)-5-amino-4-(N-succinocarboxamide)-imidazole <=> 1-(5'-Phosphoribosyl)-5-amino-4-imidazolecarboxamide. 1-(5'-Phosphoribosyl)-5-amino-4-(N-succinocarboxamide)-imidazole <=> Fumarate + 1-(5'-Phosphoribosyl)-5-amino-4-imidazolecarboxamide (R04559, EC 4.3.2.2). Catalysed by adenylosuccinate lyase: purB.
10. 1-(5'-Phosphoribosyl)-5-amino-4-imidazolecarboxamide <=> 1-(5'-Phosphoribosyl)-5-formamido-4-imidazolecarboxamide. 10-Formyltetrahydrofolate + 1-(5'-Phosphoribosyl)-5-amino-4-imidazolecarboxamide <=> Tetrahydrofolate + 1-(5'-Phosphoribosyl)-5-formamido-4-imidazolecarboxamide (R04560, EC 2.1.2.3). Catalysed by phosphoribosylaminoimidazolecarboxamide formyltransferase / IMP cyclohydrolase: purH (G7050_15560).
11. 1-(5'-Phosphoribosyl)-5-formamido-4-imidazolecarboxamide <=> IMP. IMP + H2O <=> 1-(5'-Phosphoribosyl)-5-formamido-4-imidazolecarboxamide (R01127, EC 3.5.4.10). Catalysed by phosphoribosylaminoimidazolecarboxamide formyltransferase / IMP cyclohydrolase: purH.

## Reductive pentose phosphate cycle (Calvin cycle) (module M00165, partly present)
1. CO2 + D-Ribulose 1,5-bisphosphate <=> 3-Phospho-D-glycerate. Reaction R00024. No gene is listed for this step.
2. 3-Phospho-D-glycerate <=> 3-Phospho-D-glyceroyl phosphate. Reaction R01512 (G7050_02210), as in step 7 of module M00001.
3. 3-Phospho-D-glyceroyl phosphate <=> D-Glyceraldehyde 3-phosphate. Reaction R01061 (gap), as in step 6 of module M00001.
4. D-Glyceraldehyde 3-phosphate <=> Glycerone phosphate. Reaction R01015 (G7050_06340), as in step 5 of module M00001.
5. D-Glyceraldehyde 3-phosphate + Glycerone phosphate <=> D-Fructose 1,6-bisphosphate. Reaction R01068 (G7050_13700, G7050_14720), as in step 4 of module M00001.
6. D-Fructose 1,6-bisphosphate <=> D-Fructose 6-phosphate. D-Fructose 1,6-bisphosphate + H2O <=> D-Fructose 6-phosphate + Orthophosphate (R00762, EC 3.1.3.11). Catalysed by fructose-1,6-bisphosphatase I: fbp (G7050_15265).
7. D-Fructose 6-phosphate + D-Glyceraldehyde 3-phosphate <=> D-Erythrose 4-phosphate + D-Xylulose 5-phosphate. Reaction R01067 (G7050_16255), as in step 8 of module M00004.
8. D-Erythrose 4-phosphate + Glycerone phosphate <=> Sedoheptulose 1,7-bisphosphate. Sedoheptulose 1,7-bisphosphate <=> Glycerone phosphate + D-Erythrose 4-phosphate (R01829, EC 4.1.2.13). Catalysed by fructose-bisphosphate aldolase, class II: G7050_13700; fructose-bisphosphate aldolase, class I: G7050_14720.
9. From the product of step 7: D-Erythrose 4-phosphate + D-Fructose 6-phosphate <=> Sedoheptulose 7-phosphate + D-Glyceraldehyde 3-phosphate. Reaction R08575. No gene is listed for this step.
10. From the product of step 8: Sedoheptulose 1,7-bisphosphate <=> Sedoheptulose 7-phosphate. Reaction R01845. No gene is listed for this step.
11. Sedoheptulose 7-phosphate + D-Glyceraldehyde 3-phosphate <=> D-Ribose 5-phosphate + D-Xylulose 5-phosphate. Reaction R01641 (G7050_16255), as in step 6 of module M00004.
12. D-Ribose 5-phosphate <=> D-Ribulose 5-phosphate. Reaction R01056 (rpiB), as in step 5 of module M00004.
13. From the product of step 11: D-Xylulose 5-phosphate <=> D-Ribulose 5-phosphate. Reaction R01529 (G7050_04925), as in step 4 of module M00004.
14. D-Ribulose 5-phosphate <=> D-Ribulose 1,5-bisphosphate. Reaction R01523. No gene is listed for this step.

## KDO2-lipid A biosynthesis, Raetz pathway, LpxL-LpxM type (module M00060, partly present)
1. UDP-N-acetyl-alpha-D-glucosamine <=> UDP-3-O-(3-hydroxytetradecanoyl)-N-acetylglucosamine. (3R)-3-Hydroxytetradecanoyl-[acyl-carrier protein] + UDP-N-acetyl-alpha-D-glucosamine <=> Acyl-carrier protein + UDP-3-O-(3-hydroxytetradecanoyl)-N-acetylglucosamine (R04567, EC 2.3.1.129). Catalysed by UDP-N-acetylglucosamine acyltransferase: lpxA (G7050_08965).
2. UDP-3-O-(3-hydroxytetradecanoyl)-N-acetylglucosamine <=> UDP-3-O-(3-hydroxytetradecanoyl)-D-glucosamine. UDP-3-O-(3-hydroxytetradecanoyl)-N-acetylglucosamine + H2O <=> UDP-3-O-(3-hydroxytetradecanoyl)-D-glucosamine + Acetate (R04587, EC 3.5.1.108). Catalysed by UDP-3-O-[3-hydroxymyristoyl] N-acetylglucosamine deacetylase / 3-hydroxyacyl-[acyl-carrier-protein] dehydratase: G7050_08970, G7050_14415.
3. UDP-3-O-(3-hydroxytetradecanoyl)-D-glucosamine <=> UDP-2,3-bis(3-hydroxytetradecanoyl)glucosamine. UDP-3-O-(3-hydroxytetradecanoyl)-D-glucosamine + (3R)-3-Hydroxytetradecanoyl-[acyl-carrier protein] <=> UDP-2,3-bis(3-hydroxytetradecanoyl)glucosamine + Acyl-carrier protein (R04550, EC 2.3.1.191). Catalysed by UDP-3-O-[3-hydroxymyristoyl] glucosamine N-acyltransferase: lpxD (G7050_08975).
4. UDP-2,3-bis(3-hydroxytetradecanoyl)glucosamine <=> Lipid X. UDP-2,3-bis(3-hydroxytetradecanoyl)glucosamine + H2O <=> UMP + Lipid X (R04549, EC 3.6.1.54). Catalysed by UDP-2,3-diacylglucosamine hydrolase: G7050_16445.
5. UDP-2,3-bis(3-hydroxytetradecanoyl)glucosamine + Lipid X <=> Lipid A disaccharide. UDP-2,3-bis(3-hydroxytetradecanoyl)glucosamine + Lipid X <=> UDP + Lipid A disaccharide (R04606, EC 2.4.1.182). Catalysed by lipid-A-disaccharide synthase: lpxB (G7050_03995).
6. Lipid A disaccharide <=> 2,3,2'3'-Tetrakis(3-hydroxytetradecanoyl)-D-glucosaminyl-1,6-beta-D-glucosamine 1,4'-bisphosphate. ATP + Lipid A disaccharide <=> ADP + 2,3,2'3'-Tetrakis(3-hydroxytetradecanoyl)-D-glucosaminyl-1,6-beta-D-glucosamine 1,4'-bisphosphate (R04657, EC 2.7.1.130). Catalysed by tetraacyldisaccharide 4'-kinase: lpxK (G7050_05565).
7. 2,3,2'3'-Tetrakis(3-hydroxytetradecanoyl)-D-glucosaminyl-1,6-beta-D-glucosamine 1,4'-bisphosphate <=> 3-Deoxy-D-manno-octulosonyl-lipid IV(A). 2,3,2'3'-Tetrakis(3-hydroxytetradecanoyl)-D-glucosaminyl-1,6-beta-D-glucosamine 1,4'-bisphosphate + CMP-3-deoxy-D-manno-octulosonate <=> 3-Deoxy-D-manno-octulosonyl-lipid IV(A) + CMP (R04658, EC 2.4.99.12). Catalysed by 3-deoxy-D-manno-octulosonic-acid transferase: G7050_04020.
8. 3-Deoxy-D-manno-octulosonyl-lipid IV(A) <=> KDO2-lipid IVA. 3-Deoxy-D-manno-octulosonyl-lipid IV(A) + CMP-3-deoxy-D-manno-octulosonate <=> KDO2-lipid IVA + CMP (R05074, EC 2.4.99.13). Catalysed by 3-deoxy-D-manno-octulosonic-acid transferase: G7050_04020.
9. KDO2-lipid IVA <=> Lauroyl-KDO2-lipid IV(A). Dodecanoyl-[acyl-carrier protein] + KDO2-lipid IVA <=> Lauroyl-KDO2-lipid IV(A) + Acyl-carrier protein (R05146, EC 2.3.1.241). Catalysed by Kdo2-lipid IVA lauroyltransferase/acyltransferase: G7050_16710.
10. Lauroyl-KDO2-lipid IV(A) <=> KDO2-lipid A. Reaction R05075. No gene is listed for this step.

## Deoxyribonucleotide biosynthesis, ADP/GDP/CDP/UDP => dATP/dGTP/dCTP/dUTP (module M00053, partly present)
1. ADP <=> dADP. dADP + Thioredoxin disulfide + H2O <=> Thioredoxin + ADP (R02017, EC 1.17.4.1). Catalysed by ribonucleoside-diphosphate reductase alpha chain: G7050_17400.
2. dADP <=> dATP. ATP + dADP <=> ADP + dATP (R01137, EC 2.7.4.6). Catalysed by nucleoside-diphosphate kinase: ndk.
3. New starting compound: GDP <=> dGDP. dGDP + Thioredoxin disulfide + H2O <=> GDP + Thioredoxin (R02019, EC 1.17.4.1). Catalysed by ribonucleoside-diphosphate reductase alpha chain: G7050_17400.
4. dGDP <=> dGTP. ATP + dGDP <=> ADP + dGTP (R01857, EC 2.7.4.6). Catalysed by nucleoside-diphosphate kinase: ndk.
5. New starting compound: CDP <=> dCDP. dCDP + Thioredoxin disulfide + H2O <=> Thioredoxin + CDP (R02024, EC 1.17.4.1). Catalysed by ribonucleoside-diphosphate reductase alpha chain: G7050_17400.
6. dCDP <=> dCTP. ATP + dCDP <=> ADP + dCTP (R02326, EC 2.7.4.6). Catalysed by nucleoside-diphosphate kinase: ndk.
7. New starting compound: UDP <=> dUDP. dUDP + Thioredoxin disulfide + H2O <=> Thioredoxin + UDP (R02018, EC 1.17.4.1). Catalysed by ribonucleoside-diphosphate reductase alpha chain: G7050_17400.
8. dUDP <=> dUTP. ATP + dUDP <=> ADP + dUTP (R02331, EC 2.7.4.6). Catalysed by nucleoside-diphosphate kinase: ndk.

## C5 isoprenoid biosynthesis, non-mevalonate pathway (module M00096, partly present)
1. D-Glyceraldehyde 3-phosphate + Pyruvate <=> 1-Deoxy-D-xylulose 5-phosphate. Pyruvate + D-Glyceraldehyde 3-phosphate <=> 1-Deoxy-D-xylulose 5-phosphate + CO2 (R05636, EC 2.2.1.7). Catalysed by 1-deoxy-D-xylulose-5-phosphate synthase: dxs (G7050_06190).
2. 1-Deoxy-D-xylulose 5-phosphate <=> 2-C-Methyl-D-erythritol 4-phosphate. 2-C-Methyl-D-erythritol 4-phosphate + NADP+ <=> 1-Deoxy-D-xylulose 5-phosphate + NADPH + H+ (R05688, EC 1.1.1.267). Catalysed by 1-deoxy-D-xylulose-5-phosphate reductoisomerase: G7050_02030.
3. 2-C-Methyl-D-erythritol 4-phosphate <=> 4-(Cytidine 5'-diphospho)-2-C-methyl-D-erythritol. Reaction R05633. No gene is listed for this step.
4. 4-(Cytidine 5'-diphospho)-2-C-methyl-D-erythritol <=> 2-Phospho-4-(cytidine 5'-diphospho)-2-C-methyl-D-erythritol. 4-(Cytidine 5'-diphospho)-2-C-methyl-D-erythritol + ATP <=> 2-Phospho-4-(cytidine 5'-diphospho)-2-C-methyl-D-erythritol + ADP (R05634, EC 2.7.1.148). Catalysed by 4-diphosphocytidyl-2-C-methyl-D-erythritol kinase: G7050_13295.
5. 2-Phospho-4-(cytidine 5'-diphospho)-2-C-methyl-D-erythritol <=> 2-C-Methyl-D-erythritol 2,4-cyclodiphosphate. 2-Phospho-4-(cytidine 5'-diphospho)-2-C-methyl-D-erythritol <=> 2-C-Methyl-D-erythritol 2,4-cyclodiphosphate + CMP (R05637, EC 4.6.1.12). Catalysed by 2-C-methyl-D-erythritol 2,4-cyclodiphosphate synthase: G7050_17355.
6. 2-C-Methyl-D-erythritol 2,4-cyclodiphosphate <=> 1-Hydroxy-2-methyl-2-butenyl 4-diphosphate. 2-C-Methyl-D-erythritol 2,4-cyclodiphosphate + 2 Reduced ferredoxin <=> 1-Hydroxy-2-methyl-2-butenyl 4-diphosphate + H2O + 2 Oxidized ferredoxin (R08689, EC 1.17.7.1). Catalysed by (E)-4-hydroxy-3-methylbut-2-enyl-diphosphate synthase: G7050_06640. Alternatively: 1-Hydroxy-2-methyl-2-butenyl 4-diphosphate + H2O + Oxidized flavodoxin <=> 2-C-Methyl-D-erythritol 2,4-cyclodiphosphate + Reduced flavodoxin (R10859, EC 1.17.7.3). Catalysed by (E)-4-hydroxy-3-methylbut-2-enyl-diphosphate synthase: G7050_06640.
7. 1-Hydroxy-2-methyl-2-butenyl 4-diphosphate <=> Isopentenyl diphosphate. 1-Hydroxy-2-methyl-2-butenyl 4-diphosphate + 2 Reduced ferredoxin + 2 H+ <=> Isopentenyl diphosphate + 2 Oxidized ferredoxin + H2O (R05884, EC 1.17.7.4). Catalysed by 4-hydroxy-3-methylbut-2-en-1-yl diphosphate reductase: G7050_13055.
8. Isopentenyl diphosphate <=> Dimethylallyl diphosphate (R01123, EC 5.3.3.2). Catalysed by isopentenyl-diphosphate Delta-isomerase: idi (G7050_08295).

## Methionine biosynthesis, aspartate => homoserine => methionine (module M00017, partly present)
1. L-Aspartate <=> 4-Phospho-L-aspartate. Reaction R00480 (G7050_13345, G7050_14830, thrA), as in step 1 of module M00527.
2. 4-Phospho-L-aspartate <=> L-Aspartate 4-semialdehyde. Reaction R02291 (G7050_03350), as in step 2 of module M00527.
3. L-Aspartate 4-semialdehyde <=> L-Homoserine. L-Homoserine + NAD+ <=> L-Aspartate 4-semialdehyde + NADH + H+ (R01773, EC 1.1.1.3). Catalysed by bifunctional aspartokinase / homoserine dehydrogenase 1: thrA. Alternatively: L-Homoserine + NADP+ <=> L-Aspartate 4-semialdehyde + NADPH + H+ (R01775, EC 1.1.1.3). Catalysed by bifunctional aspartokinase / homoserine dehydrogenase 1: thrA.
4. L-Homoserine <=> O-Succinyl-L-homoserine. Succinyl-CoA + L-Homoserine <=> CoA + O-Succinyl-L-homoserine (R01777, EC 2.3.1.46). Catalysed by homoserine O-succinyltransferase/O-acetyltransferase: metA (G7050_15425).
5. O-Succinyl-L-homoserine <=> L-Cystathionine. Reaction R03260. No gene is listed for this step.
6. From the product of step 3: L-Homoserine <=> O-Phospho-L-homoserine. Reaction R01771. No gene is listed for this step.
7. O-Phospho-L-homoserine <=> L-Cystathionine. Reaction R13363. No gene is listed for this step.
8. L-Cystathionine <=> L-Homocysteine. L-Cystathionine + H2O <=> L-Homocysteine + Ammonia + Pyruvate (R01286, EC 4.4.1.13). Catalysed by cysteine-S-conjugate beta-lyase: G7050_15230.
9. L-Homocysteine <=> L-Methionine. 5-Methyltetrahydrofolate + L-Homocysteine <=> Tetrahydrofolate + L-Methionine (R00946, EC 2.1.1.13). Catalysed by 5-methyltetrahydrofolate--homocysteine methyltransferase: metH (G7050_03855).

## Menaquinone biosynthesis, chorismate (+ polyprenyl-PP) => menaquinol (module M00116, partly present)
1. Chorismate <=> Isochorismate (R01717, EC 5.4.4.2). Catalysed by isochorismate synthase: G7050_07740.
2. Isochorismate <=> 2-Succinyl-5-enolpyruvyl-6-hydroxy-3-cyclohexene-1-carboxylate. Isochorismate + 2-Oxoglutarate <=> 2-Succinyl-5-enolpyruvyl-6-hydroxy-3-cyclohexene-1-carboxylate + CO2 (R08165, EC 2.2.1.9). Catalysed by 2-succinyl-5-enolpyruvyl-6-hydroxy-3-cyclohexene-1-carboxylate synthase: menD (G7050_07735).
3. 2-Succinyl-5-enolpyruvyl-6-hydroxy-3-cyclohexene-1-carboxylate <=> (1R,6R)-6-Hydroxy-2-succinylcyclohexa-2,4-diene-1-carboxylate. Reaction R08166. No gene is listed for this step.
4. (1R,6R)-6-Hydroxy-2-succinylcyclohexa-2,4-diene-1-carboxylate <=> 2-Succinylbenzoate. Reaction R04031. No gene is listed for this step.
5. 2-Succinylbenzoate <=> 2-Succinylbenzoyl-CoA. ATP + 2-Succinylbenzoate + CoA <=> AMP + Diphosphate + 2-Succinylbenzoyl-CoA (R04030, EC 6.2.1.26). Catalysed by o-succinylbenzoate---CoA ligase: G7050_07720.
6. 2-Succinylbenzoyl-CoA <=> 1,4-Dihydroxy-2-naphthoyl-CoA. 2-Succinylbenzoyl-CoA <=> 1,4-Dihydroxy-2-naphthoyl-CoA + H2O (R07263, EC 4.1.3.36). Catalysed by naphthoate synthase: menB (G7050_07730).
7. 1,4-Dihydroxy-2-naphthoyl-CoA <=> 1,4-Dihydroxy-2-naphthoate. Reaction R07262. No gene is listed for this step.
8. 1,4-Dihydroxy-2-naphthoate + all-trans-Polyprenyl diphosphate <=> Demethylmenaquinol. all-trans-Polyprenyl diphosphate + 1,4-Dihydroxy-2-naphthoate <=> Demethylmenaquinol + Diphosphate + CO2 (R10757, EC 2.5.1.74). Catalysed by 1,4-dihydroxy-2-naphthoate polyprenyltransferase: menA (G7050_13335).
9. Demethylmenaquinol <=> Menaquinol. Demethylmenaquinol + S-Adenosyl-L-methionine <=> Menaquinol + S-Adenosyl-L-homocysteine (R09736, EC 2.1.1.163). Catalysed by demethylmenaquinone methyltransferase / 2-methoxy-6-polyprenyl-1,4-benzoquinol methylase: ubiE (G7050_13745).

## Pimeloyl-ACP biosynthesis, BioC-BioH pathway, malonyl-ACP => pimeloyl-ACP (module M00572, partly present)
1. Malonyl-[acyl-carrier protein] <=> Malonyl-[acp] methyl ester. Reaction R09543. No gene is listed for this step.
2. Malonyl-[acp] methyl ester <=> 3-Ketoglutaryl-[acp] methyl ester. Malonyl-[acp] methyl ester + Malonyl-[acyl-carrier protein] <=> 3-Ketoglutaryl-[acp] methyl ester + CO2 + Acyl-carrier protein (R10115, EC 2.3.1.179). Catalysed by 3-oxoacyl-[acyl-carrier-protein] synthase II: fabF.
3. 3-Ketoglutaryl-[acp] methyl ester <=> 3-Hydroxyglutaryl-[acp] methyl ester. 3-Ketoglutaryl-[acp] methyl ester + NADPH + H+ <=> 3-Hydroxyglutaryl-[acp] methyl ester + NADP+ (R10116, EC 1.1.1.100). Catalysed by 3-oxoacyl-[acyl-carrier protein] reductase: fabG.
4. 3-Hydroxyglutaryl-[acp] methyl ester <=> Enoylglutaryl-[acp] methyl ester. Reaction R10117. No gene is listed for this step.
5. Enoylglutaryl-[acp] methyl ester <=> Glutaryl-[acp] methyl ester. Enoylglutaryl-[acp] methyl ester + NADPH + H+ <=> Glutaryl-[acp] methyl ester + NADP+ (R10118, EC 1.3.1.10). Catalysed by enoyl-[acyl-carrier protein] reductase I: G7050_04965.
6. Glutaryl-[acp] methyl ester <=> 3-Ketopimeloyl-[acp] methyl ester. Glutaryl-[acp] methyl ester + Malonyl-[acyl-carrier protein] <=> 3-Ketopimeloyl-[acp] methyl ester + CO2 + Acyl-carrier protein (R10119, EC 2.3.1.179). Catalysed by 3-oxoacyl-[acyl-carrier-protein] synthase II: fabF.
7. 3-Ketopimeloyl-[acp] methyl ester <=> 3-Hydroxypimeloyl-[acp] methyl ester. 3-Ketopimeloyl-[acp] methyl ester + NADPH + H+ <=> 3-Hydroxypimeloyl-[acp] methyl ester + NADP+ (R10120, EC 1.1.1.100). Catalysed by 3-oxoacyl-[acyl-carrier protein] reductase: fabG.
8. 3-Hydroxypimeloyl-[acp] methyl ester <=> Enoylpimeloyl-[acp] methyl ester. Reaction R10121. No gene is listed for this step.
9. Enoylpimeloyl-[acp] methyl ester <=> Pimeloyl-[acyl-carrier protein] methyl ester. Enoylpimeloyl-[acp] methyl ester + NADPH + H+ <=> Pimeloyl-[acyl-carrier protein] methyl ester + NADP+ (R10122, EC 1.3.1.10). Catalysed by enoyl-[acyl-carrier protein] reductase I: G7050_04965.
10. Pimeloyl-[acyl-carrier protein] methyl ester <=> Pimeloyl-[acyl-carrier protein]. Reaction R09725. No gene is listed for this step.

## Arginine biosynthesis, glutamate => acetylcitrulline => arginine (module M00845, partly present)
1. L-Glutamate <=> N-Acetyl-L-glutamate. Reaction R00259. No gene is listed for this step.
2. N-Acetyl-L-glutamate <=> N-Acetyl-L-glutamate 5-phosphate. ATP + N-Acetyl-L-glutamate <=> ADP + N-Acetyl-L-glutamate 5-phosphate (R02649, EC 2.7.2.8). Catalysed by acetylglutamate kinase: argB (G7050_06785).
3. N-Acetyl-L-glutamate 5-phosphate <=> N-Acetyl-L-glutamate 5-semialdehyde. N-Acetyl-L-glutamate 5-semialdehyde + Orthophosphate + NADP+ <=> N-Acetyl-L-glutamate 5-phosphate + NADPH + H+ (R03443, EC 1.2.1.38). Catalysed by N-acetyl-gamma-glutamyl-phosphate reductase: G7050_15685.
4. N-Acetyl-L-glutamate 5-semialdehyde <=> N-Acetylornithine. N-Acetylornithine + 2-Oxoglutarate <=> N-Acetyl-L-glutamate 5-semialdehyde + L-Glutamate (R02283, EC 2.6.1.11). Catalysed by acetylornithine/N-succinyldiaminopimelate aminotransferase: G7050_15695.
5. N-Acetylornithine + Carbamoyl phosphate <=> N-Acetyl-L-citrulline. Reaction R07245. No gene is listed for this step.
6. N-Acetyl-L-citrulline <=> L-Citrulline. N-Acetyl-L-citrulline + H2O <=> Acetate + L-Citrulline (R09107, EC 3.5.1.16). Catalysed by acetylornithine deacetylase: G7050_05455.
7. L-Citrulline + L-Aspartate <=> N-(L-Arginino)succinate. ATP + L-Citrulline + L-Aspartate <=> AMP + Diphosphate + N-(L-Arginino)succinate (R01954, EC 6.3.4.5). Catalysed by argininosuccinate synthase: argG (G7050_15675).
8. N-(L-Arginino)succinate <=> L-Arginine + Fumarate. N-(L-Arginino)succinate <=> Fumarate + L-Arginine (R01086, EC 4.3.2.1). Catalysed by argininosuccinate lyase: argH (G7050_17385).

## Shikimate pathway, phosphoenolpyruvate + erythrose-4P => chorismate (module M00022, partly present)
1. Phosphoenolpyruvate + D-Erythrose 4-phosphate <=> 2-Dehydro-3-deoxy-D-arabino-heptonate 7-phosphate. Reaction R01826. No gene is listed for this step.
2. 2-Dehydro-3-deoxy-D-arabino-heptonate 7-phosphate <=> 3-Dehydroquinate. 2-Dehydro-3-deoxy-D-arabino-heptonate 7-phosphate <=> 3-Dehydroquinate + Orthophosphate (R03083, EC 4.2.3.4). Catalysed by 3-dehydroquinate synthase: aroB (G7050_14855).
3. 3-Dehydroquinate <=> 3-Dehydroshikimate. 3-Dehydroquinate <=> 3-Dehydroshikimate + H2O (R03084, EC 4.2.1.10). Catalysed by 3-dehydroquinate dehydratase II: aroQ (G7050_05750).
4. 3-Dehydroshikimate <=> Shikimate. Reaction R02413. No gene is listed for this step.
5. Shikimate <=> Shikimate 3-phosphate. ATP + Shikimate <=> ADP + Shikimate 3-phosphate (R02412, EC 2.7.1.71). Catalysed by shikimate kinase: G7050_16615.
6. Shikimate 3-phosphate <=> 5-O-(1-Carboxyvinyl)-3-phosphoshikimate. Phosphoenolpyruvate + Shikimate 3-phosphate <=> Orthophosphate + 5-O-(1-Carboxyvinyl)-3-phosphoshikimate (R03460, EC 2.5.1.19). Catalysed by 3-phosphoshikimate 1-carboxyvinyltransferase: aroA (G7050_03940).
7. 5-O-(1-Carboxyvinyl)-3-phosphoshikimate <=> Chorismate. 5-O-(1-Carboxyvinyl)-3-phosphoshikimate <=> Chorismate + Orthophosphate (R01714, EC 4.2.3.5). Catalysed by chorismate synthase: aroC (G7050_00930).

## Pyrimidine deoxyribonucleotide biosynthesis, UDP => dTTP (module M00938, partly present)
1. UDP <=> dUDP. Reaction R02018 (G7050_17400), as in step 7 of module M00053.
2. dUDP <=> dUTP. Reaction R02331 (ndk), as in step 8 of module M00053.
3. dUTP <=> dUMP. dUTP + H2O <=> dUMP + Diphosphate (R02100, EC 3.6.1.23). Catalysed by dUTP diphosphatase: dut (G7050_05505).
4. dUMP <=> dTMP. dUMP + 5,10-Methylenetetrahydrofolate <=> Dihydrofolate + dTMP (R02101, EC 2.1.1.45). Catalysed by thymidylate synthase: G7050_13850.
5. dTMP <=> dTDP. Reaction R02094. No gene is listed for this step.
6. dTDP <=> dTTP. ATP + dTDP <=> ADP + dTTP (R02093, EC 2.7.4.6). Catalysed by nucleoside-diphosphate kinase: ndk.

## Glucuronate degradation, glucuronate => pyruvate + glyceraldehyde-3P (module M00061, partly present)
1. D-Glucuronate <=> D-Fructuronate (R01482, EC 5.3.1.12). Catalysed by glucuronate isomerase: uxaC.
2. D-Fructuronate <=> D-Mannonate. Reaction R02454. No gene is listed for this step.
3. D-Mannonate <=> 2-Dehydro-3-deoxy-D-gluconate. D-Mannonate <=> 2-Dehydro-3-deoxy-D-gluconate + H2O (R05606, EC 4.2.1.8). Catalysed by mannonate dehydratase: uxuA (G7050_13885), uxuA (G7050_14800).
4. 2-Dehydro-3-deoxy-D-gluconate <=> 2-Dehydro-3-deoxy-6-phospho-D-gluconate. Reaction R01541 (G7050_02325, G7050_14805), as in step 4 of module M00631.
5. 2-Dehydro-3-deoxy-6-phospho-D-gluconate <=> Pyruvate + D-Glyceraldehyde 3-phosphate. Reaction R05605 (G7050_02335, G7050_14810), as in step 5 of module M00631.

## Pantothenate biosynthesis, valine/L-aspartate => pantothenate (module M00119, partly present)
1. L-Valine <=> 3-Methyl-2-oxobutanoic acid. Reaction R01214 (G7050_07980), as in step 5 of module M00019.
2. 3-Methyl-2-oxobutanoic acid <=> 2-Dehydropantoate. 5,10-Methylenetetrahydrofolate + 3-Methyl-2-oxobutanoic acid + H2O <=> Tetrahydrofolate + 2-Dehydropantoate (R01226, EC 2.1.2.11). Catalysed by 3-methyl-2-oxobutanoate hydroxymethyltransferase: panB (G7050_08905).
3. 2-Dehydropantoate <=> (R)-Pantoate. Reaction R02472. No gene is listed for this step.
4. New starting compound: L-Aspartate <=> beta-Alanine. L-Aspartate <=> beta-Alanine + CO2 (R00489, EC 4.1.1.11, 4.1.1.15). Catalysed by aspartate 1-decarboxylase: G7050_17450; glutamate decarboxylase: G7050_14160.
5. (R)-Pantoate + beta-Alanine <=> Pantothenate. ATP + (R)-Pantoate + beta-Alanine <=> AMP + Diphosphate + Pantothenate (R02473, EC 6.3.2.1). Catalysed by pantoate--beta-alanine ligase: G7050_17455.

## Pyridoxal phosphate biosynthesis, erythrose-4P => pyridoxal-P (module M00124, partly present)
1. D-Erythrose 4-phosphate <=> 4-Phospho-D-erythronate. Reaction R01825. No gene is listed for this step.
2. 4-Phospho-D-erythronate <=> 2-Oxo-3-hydroxy-4-phosphobutanoate. 4-Phospho-D-erythronate + NAD+ <=> 2-Oxo-3-hydroxy-4-phosphobutanoate + NADH + H+ (R04210, EC 1.1.1.290). Catalysed by erythronate-4-phosphate dehydrogenase: pdxB (G7050_06360).
3. 2-Oxo-3-hydroxy-4-phosphobutanoate <=> O-Phospho-4-hydroxy-L-threonine. O-Phospho-4-hydroxy-L-threonine + 2-Oxoglutarate <=> 2-Oxo-3-hydroxy-4-phosphobutanoate + L-Glutamate (R05085, EC 2.6.1.52). Catalysed by phosphoserine aminotransferase: serC.
4. O-Phospho-4-hydroxy-L-threonine <=> 2-Amino-3-oxo-4-phosphonooxybutyrate. Reaction R05681. No gene is listed for this step.
5. 2-Amino-3-oxo-4-phosphonooxybutyrate <=> 3-Amino-2-oxopropyl phosphate. Reaction R07406. No gene is listed for this step.
6. 3-Amino-2-oxopropyl phosphate <=> Pyridoxine phosphate. 3-Amino-2-oxopropyl phosphate + 1-Deoxy-D-xylulose 5-phosphate <=> Pyridoxine phosphate + Orthophosphate + 2 H2O (R05838, EC 2.6.99.2). Catalysed by pyridoxine 5-phosphate synthase: G7050_03025.
7. Pyridoxine phosphate <=> Pyridoxal phosphate. Pyridoxine phosphate + Oxygen <=> Hydrogen peroxide + Pyridoxal phosphate (R00278, EC 1.4.3.5). Catalysed by pyridoxamine 5'-phosphate oxidase: pdxH (G7050_03635).

## Adenine ribonucleotide degradation, AMP => Urate (module M00958, partly present)
1. AMP <=> IMP. Reaction R00181. No gene is listed for this step.
2. IMP <=> Inosine. IMP + H2O <=> Inosine + Orthophosphate (R01126, EC 3.1.3.5). Catalysed by 5'-nucleotidase: G7050_08605; 5'/3'-nucleotidase: surE (G7050_03990).
3. From the substrate of step 1: AMP <=> Adenosine. AMP + H2O <=> Adenosine + Orthophosphate (R00183, EC 3.1.3.5). Catalysed by 5'-nucleotidase: G7050_08605; 5'/3'-nucleotidase: surE.
4. Adenosine <=> Inosine. Adenosine + H2O <=> Inosine + Ammonia (R01560, EC 3.5.4.4). Catalysed by purine-nucleoside/S-methyl-5'-thioadenosine phosphorylase / adenosine deaminase: pgeF (G7050_12995).
5. Inosine <=> Hypoxanthine. Inosine + Orthophosphate <=> Hypoxanthine + alpha-D-Ribose 1-phosphate (R01863, EC 2.4.2.1). Catalysed by purine-nucleoside phosphorylase: G7050_05560; purine-nucleoside/S-methyl-5'-thioadenosine phosphorylase / adenosine deaminase: pgeF.
6. Hypoxanthine <=> Xanthine. Reaction R01768 or R01769. No gene is listed for this step.
7. Xanthine <=> Urate. Reaction R02103 or R02107. No gene is listed for this step.

## UDP-MurNAc biosynthesis, Fru-6P => UDP-MurNAc (module M00995, partly present)
1. D-Fructose 6-phosphate <=> D-Glucosamine 6-phosphate. L-Glutamine + D-Fructose 6-phosphate <=> L-Glutamate + D-Glucosamine 6-phosphate (R00768, EC 2.6.1.16). Catalysed by glutamine---fructose-6-phosphate transaminase (isomerizing): glmS (G7050_12105).
2. D-Glucosamine 6-phosphate <=> alpha-D-Glucosamine 1-phosphate. Reaction R02060. No gene is listed for this step.
3. alpha-D-Glucosamine 1-phosphate <=> N-Acetyl-alpha-D-glucosamine 1-phosphate. Reaction R05332. No gene is listed for this step.
4. N-Acetyl-alpha-D-glucosamine 1-phosphate <=> UDP-N-acetyl-alpha-D-glucosamine. Reaction R00416. No gene is listed for this step.
5. UDP-N-acetyl-alpha-D-glucosamine <=> UDP-N-acetyl-3-(1-carboxyvinyl)-D-glucosamine. Phosphoenolpyruvate + UDP-N-acetyl-alpha-D-glucosamine <=> UDP-N-acetyl-3-(1-carboxyvinyl)-D-glucosamine + Orthophosphate (R00660, EC 2.5.1.7). Catalysed by UDP-N-acetylglucosamine 1-carboxyvinyltransferase: murA (G7050_16220).
6. UDP-N-acetyl-3-(1-carboxyvinyl)-D-glucosamine <=> UDP-N-acetylmuramate. UDP-N-acetylmuramate + NAD+ <=> UDP-N-acetyl-3-(1-carboxyvinyl)-D-glucosamine + NADH + H+ (R03191, EC 1.3.1.98). Catalysed by UDP-N-acetylmuramate dehydrogenase: murB (G7050_16215). Alternatively: UDP-N-acetylmuramate + NADP+ <=> UDP-N-acetyl-3-(1-carboxyvinyl)-D-glucosamine + NADPH + H+ (R03192, EC 1.3.1.98). Catalysed by UDP-N-acetylmuramate dehydrogenase: murB.

## Phenylalanine biosynthesis, chorismate => phenylpyruvate => phenylalanine (module M00024, partly present)
1. Chorismate <=> Prephenate (R01715, EC 5.4.99.5). Catalysed by chorismate mutase: G7050_09130.
2. Prephenate <=> Phenylpyruvate. Prephenate <=> Phenylpyruvate + H2O + CO2 (R01373, EC 4.2.1.51). Catalysed by prephenate dehydratase: G7050_09145.
3. Phenylpyruvate <=> L-Phenylalanine. L-Phenylalanine + 2-Oxoglutarate <=> Phenylpyruvate + L-Glutamate (R00694, EC 2.6.1.1, 2.6.1.9). Catalysed by aspartate aminotransferase: G7050_14645, G7050_16325; histidinol-phosphate aminotransferase: hisC.

## Tyrosine biosynthesis, chorismate => HPP => tyrosine (module M00025, partly present)
1. Chorismate <=> Prephenate. Reaction R01715 (G7050_09130), as in step 1 of module M00024.
2. Prephenate <=> 3-(4-Hydroxyphenyl)pyruvate. Prephenate + NAD+ <=> 3-(4-Hydroxyphenyl)pyruvate + CO2 + NADH + H+ (R01728, EC 1.3.1.12). Catalysed by prephenate dehydrogenase: G7050_09120.
3. 3-(4-Hydroxyphenyl)pyruvate <=> L-Tyrosine. L-Tyrosine + 2-Oxoglutarate <=> 3-(4-Hydroxyphenyl)pyruvate + L-Glutamate (R00734, EC 2.6.1.1, 2.6.1.9). Catalysed by aspartate aminotransferase: G7050_14645, G7050_16325; histidinol-phosphate aminotransferase: hisC.

## GABA (gamma-Aminobutyrate) shunt (module M00027, partly present)
1. L-Glutamate <=> 4-Aminobutanoate. L-Glutamate <=> 4-Aminobutanoate + CO2 (R00261, EC 4.1.1.15). Catalysed by glutamate decarboxylase: G7050_14160.
2. 4-Aminobutanoate <=> Succinate semialdehyde. Reaction R01648 or R10178. No gene is listed for this step.
3. Succinate semialdehyde <=> Succinate. Succinate semialdehyde + NAD+ + H2O <=> Succinate + NADH + H+ (R00713, EC 1.2.1.16). Catalysed by succinate-semialdehyde dehydrogenase / glutarate-semialdehyde dehydrogenase: G7050_14620. Alternatively: Succinate semialdehyde + NADP+ + H2O <=> Succinate + NADPH + H+ (R00714, EC 1.2.1.16, 1.2.1.79). Catalysed by succinate-semialdehyde dehydrogenase / glutarate-semialdehyde dehydrogenase: G7050_14620.

## Galactose degradation, Leloir pathway, galactose => alpha-D-glucose-1P (module M00632, partly present)
1. D-Galactose <=> alpha-D-Galactose (R10619, EC 5.1.3.3). Catalysed by aldose 1-epimerase: G7050_00380, G7050_06090, G7050_16245.
2. alpha-D-Galactose <=> alpha-D-Galactose 1-phosphate. ATP + alpha-D-Galactose <=> ADP + alpha-D-Galactose 1-phosphate (R01092, EC 2.7.1.6). Catalysed by galactokinase: galK (G7050_10295).
3. alpha-D-Galactose 1-phosphate + UDP-glucose <=> UDP-alpha-D-galactose + D-Glucose 1-phosphate. Reaction R00955. No gene is listed for this step.
4. UDP-alpha-D-galactose <=> UDP-glucose. UDP-glucose <=> UDP-alpha-D-galactose (R00291, EC 5.1.3.2). Catalysed by UDP-glucose 4-epimerase: galE (G7050_10580).

## Fatty acid biosynthesis, initiation (module M00082, partly present)
1. Acetyl-CoA <=> Malonyl-CoA. Reaction R00742. No gene is listed for this step.
2. Malonyl-CoA <=> Malonyl-[acyl-carrier protein]. Malonyl-CoA + Acyl-carrier protein <=> CoA + Malonyl-[acyl-carrier protein] (R01626, EC 2.3.1.39). Catalysed by [acyl-carrier-protein] S-malonyltransferase: fabD (G7050_11165).
3. From the substrate of step 1: Acetyl-CoA <=> Acetyl-[acyl-carrier protein]. Reaction R01624. No gene is listed for this step.
4. Acetyl-[acyl-carrier protein] + Malonyl-[acyl-carrier protein] <=> Acetoacetyl-[acp]. Reaction R04355 (fabF), as in step 1 of module M00083.
